pyruvate decarboxylation in Arabidopsis thaliana
Subsystem of Arnold2014_fum2_Cntl_Loopless (HAHerrmann/FluxSamplingCol0Fum2), a genome-scale metabolic model of Arabidopsis thaliana. It holds 3 reactions and 7 genes.

- H+, proton + ThPP, Thiamine pyrophosphate + Pyruvate -> CO2, carbon dioxide + 2-(alpha-Hydroxyethyl)thiamine diphosphate in the mitochondrion. Pyr dehydrogenase (EC 2.2.1.6, 1.2.4.1), encoded by 2*(E1 ALPHA [AT1G59900]) and 2*(MAB1 [AT5G50850]). Closed in the default model.
- 2-(alpha-Hydroxyethyl)thiamine diphosphate + Lipoamide -> Acetyldihydrolipoamide + ThPP, Thiamine pyrophosphate in the mitochondrion. Pyr dehydrogenase (EC 1.2.4.1), encoded by 2*(E1 ALPHA [AT1G59900]) and 2*(MAB1 [AT5G50850]). Closed in the default model.
- CoA + Acetyldihydrolipoamide -> Acetyl-Coenzyme A + Dihydrolipoamide in the mitochondrion. DHL acetyltransferase (EC 2.3.1.12), encoded by 3*(LTA3 [AT3G52200] or AT3G13930 or AT1G54220). Closed in the default model.